# Biosynthesis of nucleotide sugars - Sorangium sp. So ce836
KEGG pathway sorg01250
Organism: Sorangium sp. So ce836 (Prokaryotes > Bacteria > Myxococcota > Sorangium)
The steps and any description are KEGG's general ones. This genome's genes are matched to them by orthology.
Only part of this genome's gene assignments is listed here.
Class: Pathway map

[UDP-MurNAc biosynthesis, Fru-6P => UDP-MurNAc (module M00995, complete in this genome)]
1. D-Fructose 6-phosphate => D-Glucosamine 6-phosphate. L-Glutamine + D-Fructose 6-phosphate <=> L-Glutamate + D-Glucosamine 6-phosphate (R00768, EC 2.6.1.16). Catalysed by glutamine---fructose-6-phosphate transaminase (isomerizing): glmS_1 (NQZ70_03385), glmS_2 (NQZ70_05135), glmS_3 (NQZ70_08777).
2. D-Glucosamine 6-phosphate => alpha-D-Glucosamine 1-phosphate. Reaction R02060.
3. alpha-D-Glucosamine 1-phosphate => N-Acetyl-alpha-D-glucosamine 1-phosphate. Acetyl-CoA + alpha-D-Glucosamine 1-phosphate <=> CoA + N-Acetyl-alpha-D-glucosamine 1-phosphate (R05332, EC 2.3.1.157). Catalysed by bifunctional UDP-N-acetylglucosamine pyrophosphorylase / glucosamine-1-phosphate N-acetyltransferase: glmU_3 (NQZ70_06792).
4. N-Acetyl-alpha-D-glucosamine 1-phosphate => UDP-N-acetyl-alpha-D-glucosamine. UTP + N-Acetyl-alpha-D-glucosamine 1-phosphate <=> Diphosphate + UDP-N-acetyl-alpha-D-glucosamine (R00416, EC 2.7.7.23). Catalysed by bifunctional UDP-N-acetylglucosamine pyrophosphorylase / glucosamine-1-phosphate N-acetyltransferase: glmU_3.
5. UDP-N-acetyl-alpha-D-glucosamine => UDP-N-acetyl-3-(1-carboxyvinyl)-D-glucosamine. Phosphoenolpyruvate + UDP-N-acetyl-alpha-D-glucosamine <=> UDP-N-acetyl-3-(1-carboxyvinyl)-D-glucosamine + Orthophosphate (R00660, EC 2.5.1.7). Catalysed by UDP-N-acetylglucosamine 1-carboxyvinyltransferase: murA (NQZ70_10487).
6. UDP-N-acetyl-3-(1-carboxyvinyl)-D-glucosamine => UDP-N-acetylmuramate. Reaction R03191 or R03192.

[GDP-Man biosynthesis, Man => GDP-Man (module M01015, complete in this genome)]
1. D-Mannose => D-Mannose 6-phosphate. Reaction R01326.
2. D-Mannose 6-phosphate <=> D-Mannose 1-phosphate (R01818, EC 5.4.2.8). Catalysed by phosphomannomutase: pgcA (NQZ70_06125); phosphomannomutase / phosphoglucomutase: algC (NQZ70_09488).
3. D-Mannose 1-phosphate => GDP-mannose. GTP + D-Mannose 1-phosphate <=> Diphosphate + GDP-mannose (R00885, EC 2.7.7.13). Catalysed by mannose-1-phosphate guanylyltransferase: cugP_1 (NQZ70_04658); mannose-1-phosphate guanylyltransferase: algA (NQZ70_10444).

[ADP-LDmanHep biosynthesis, sedoheptulose-7P => ADP-LDmanHep (module M00064, partly present)]
1. Sedoheptulose 7-phosphate => D-glycero-beta-D-manno-Heptose 7-phosphate. Reaction R05645.
2. D-glycero-beta-D-manno-Heptose 7-phosphate => D-glycero-beta-D-manno-Heptose 1,7-bisphosphate. ATP + D-glycero-beta-D-manno-Heptose 7-phosphate <=> ADP + D-glycero-beta-D-manno-Heptose 1,7-bisphosphate (R05646, EC 2.7.1.167). Catalysed by D-beta-D-heptose 7-phosphate kinase / D-beta-D-heptose 1-phosphate adenosyltransferase: hldE (NQZ70_06251).
3. D-glycero-beta-D-manno-Heptose 1,7-bisphosphate => D-glycero-beta-D-manno-Heptose 1-phosphate. D-glycero-beta-D-manno-Heptose 1,7-bisphosphate + H2O <=> D-glycero-beta-D-manno-Heptose 1-phosphate + Orthophosphate (R05647, EC 3.1.3.82). Catalysed by D-glycero-D-manno-heptose 1,7-bisphosphate phosphatase: gmhB_1 (NQZ70_04697), gmhB_2 (NQZ70_06250).
4. D-glycero-beta-D-manno-Heptose 1-phosphate => ADP-D-glycero-beta-D-manno-heptose. ATP + D-glycero-beta-D-manno-Heptose 1-phosphate <=> Diphosphate + ADP-D-glycero-beta-D-manno-heptose (R05644, EC 2.7.7.70). Catalysed by D-beta-D-heptose 7-phosphate kinase / D-beta-D-heptose 1-phosphate adenosyltransferase: hldE.
5. ADP-D-glycero-beta-D-manno-heptose => ADP-L-glycero-beta-D-manno-heptose. Reaction R05176.

[UDP-Glc biosynthesis, Glc => UDP-Glc (module M00549, partly present)]
1. alpha-D-Glucose => alpha-D-Glucose 6-phosphate. ATP + alpha-D-Glucose <=> ADP + alpha-D-Glucose 6-phosphate (R01786, EC 2.7.1.2). Catalysed by glucokinase: glk (NQZ70_05555). Alternatively: Polyphosphate + alpha-D-Glucose <=> Polyphosphate + alpha-D-Glucose 6-phosphate (R02189, EC 2.7.1.63). Catalysed by polyphosphate glucokinase: ppgK (NQZ70_00963).
2. alpha-D-Glucose 6-phosphate => D-Glucose 1-phosphate. D-Glucose 1-phosphate <=> alpha-D-Glucose 6-phosphate (R00959, EC 5.4.2.2). Catalysed by phosphoglucomutase: pgm (NQZ70_06955); phosphomannomutase / phosphoglucomutase: algC.
3. D-Glucose 1-phosphate => UDP-glucose. Reaction R00289.

[UDP-GalNAcA biosynthesis, UDP-GlcNAc => UDP-GalNAcA (module M01036, partly present)]
1. UDP-N-acetyl-alpha-D-glucosamine => UDP-N-acetyl-2-amino-2-deoxy-D-glucuronate. UDP-N-acetyl-alpha-D-glucosamine + 2 NAD+ + H2O <=> UDP-N-acetyl-2-amino-2-deoxy-D-glucuronate + 2 NADH + 2 H+ (R00421, EC 1.1.1.136). Catalysed by UDP-N-acetyl-D-glucosamine dehydrogenase: wbpA_1 (NQZ70_01313), wbpA_2 (NQZ70_05136).
2. UDP-N-acetyl-2-amino-2-deoxy-D-glucuronate <=> UDP-N-acetyl-D-galactosaminuronic acid (R08706, EC 5.1.3.45). Catalysed by UDP-N-acetylglucosamine/UDP-N-acetyl-alpha-D-glucosaminouronate 4-epimerase: wbgU_1 (NQZ70_04710).
3. From the substrate of step 1: UDP-N-acetyl-alpha-D-glucosamine <=> UDP-N-acetyl-D-galactosamine (R00418, EC 5.1.3.7). Catalysed by UDP-N-acetylglucosamine/UDP-N-acetyl-alpha-D-glucosaminouronate 4-epimerase: wbgU_1.
4. UDP-N-acetyl-D-galactosamine => UDP-N-acetyl-D-galactosaminuronic acid. Reaction R06894.

[dTDP-L-Rha biosynthesis, Glc-1P => dTDP-L-Rha (module M00793, partly present)]
1. D-Glucose 1-phosphate => dTDP-glucose. dTTP + D-Glucose 1-phosphate <=> Diphosphate + dTDP-glucose (R02328, EC 2.7.7.24). Catalysed by glucose-1-phosphate thymidylyltransferase: rfbA (NQZ70_05966).
2. dTDP-glucose => dTDP-4-oxo-6-deoxy-D-glucose. dTDP-glucose <=> dTDP-4-oxo-6-deoxy-D-glucose + H2O (R06513, EC 4.2.1.46). Catalysed by dTDP-glucose 4,6-dehydratase: rfbB (NQZ70_05967).
3. dTDP-4-oxo-6-deoxy-D-glucose => dTDP-4-dehydro-beta-L-rhamnose. Reaction R06514.
4. dTDP-4-dehydro-beta-L-rhamnose => dTDP-L-rhamnose. Reaction R02777.

[UDP-Xyl/L-Ara biosynthesis, UDP-Glc => UDP-Xyl => UDP-L-Ala (module M00997, partly present)]
1. UDP-glucose => UDP-glucuronate. UDP-glucose + H2O + 2 NAD+ <=> UDP-glucuronate + 2 NADH + 2 H+ (R00286, EC 1.1.1.22). Catalysed by UDPglucose 6-dehydrogenase: rkpK (NQZ70_03577).
2. UDP-glucuronate => UDP-D-xylose. UDP-glucuronate <=> UDP-D-xylose + CO2 (R01384, EC 4.1.1.35). Catalysed by UDP-glucuronate decarboxylase: chmD (NQZ70_08087), galE1 (NQZ70_08137), NQZ70_10363.
3. UDP-D-xylose <=> UDP-L-arabinose. Reaction R01473.

[Further reactions]
- UDP-N-acetyl-alpha-D-glucosamine => UDP-2-acetamido-4-dehydro-2,6-dideoxyglucose. UDP-N-acetyl-alpha-D-glucosamine <=> UDP-2-acetamido-4-dehydro-2,6-dideoxyglucose + H2O (R10266, EC 4.2.1.135). Catalysed by UDP-N-acetylglucosamine 4,6-dehydratase: NQZ70_06248.
- CDP-3,6-dideoxy-D-glucose <=> CDP-3,6-dideoxy-D-mannose (R04266, EC 5.1.3.10). Catalysed by CDP-paratose 2-epimerase: rfbE_1 (NQZ70_08131), rfbE_2 (NQZ70_10359).
- D-glycero-alpha-D-manno-Heptose 1,7-bisphosphate => D-glycero-alpha-D-manno-Heptose 1-phosphate. D-glycero-alpha-D-manno-Heptose 1,7-bisphosphate + H2O <=> D-glycero-alpha-D-manno-Heptose 1-phosphate + Orthophosphate (R09771, EC 3.1.3.83). Catalysed by D-glycero-D-manno-heptose 1,7-bisphosphate phosphatase: gmhB_1, gmhB_2.
- N-Acetylmuramate => N-Acetylmuramic acid alpha-1-phosphate. N-Acetylmuramate + ATP <=> N-Acetylmuramic acid alpha-1-phosphate + ADP (R11024, EC 2.7.1.221). Catalysed by N-acetylmuramate 1-kinase: amgK (NQZ70_10049).
- alpha-D-Galactose => alpha-D-Galactose 1-phosphate. ATP + alpha-D-Galactose <=> ADP + alpha-D-Galactose 1-phosphate (R01092, EC 2.7.1.6). Catalysed by galactokinase: galK_2 (NQZ70_06395), galK_3 (NQZ70_10019).
- UDP-N-acetyl-alpha-D-glucosamine <=> UDP-N-acetyl-D-mannosamine (R00420, EC 5.1.3.14). Catalysed by UDP-N-acetylglucosamine 2-epimerase (non-hydrolysing): wbpI (NQZ70_03107).
- D-Glucose 1-phosphate => ADP-glucose. ATP + D-Glucose 1-phosphate <=> Diphosphate + ADP-glucose (R00948, EC 2.7.7.27). Catalysed by glucose-1-phosphate adenylyltransferase: glgC_1 (NQZ70_06874), glgC_2 (NQZ70_08453).
- dTDP-6-deoxy-beta-L-talose <=> dTDP-L-rhamnose (R10279, EC 5.1.3.25). Catalysed by dTDP-L-rhamnose 4-epimerase: wbiB_1 (NQZ70_08130), wbiB_2 (NQZ70_10358).
- N-Acetyl-D-glucosamine => N-Acetyl-alpha-D-glucosamine 1-phosphate. N-Acetyl-D-glucosamine + ATP <=> N-Acetyl-alpha-D-glucosamine 1-phosphate + ADP (R08968, EC 2.7.1.162, 2.7.1.-). Catalysed by N-acetylmuramate 1-kinase: amgK.
- D-Fructose => D-Fructose 6-phosphate. ATP + D-Fructose <=> ADP + D-Fructose 6-phosphate (R00760, EC 2.7.1.4). Catalysed by fructokinase: kdgK_2 (NQZ70_08294).

[Modules complete in this genome]
- UDP-GlcNAc biosynthesis, prokaryotes, Fru-6P => UDP-GlcNAc (M00909)
- UDP-MurNAc biosynthesis, Fru-6P => UDP-MurNAc (M00995)
- UDP-D-FucNAc4N biosynthesis, UDP-GlcNAc => UDP-D-FucNAc4N (M01037)
- GDP-Man biosynthesis, Man => GDP-Man (M01015)
- GDP-Man biosynthesis, Fru-6P => GDP-Man (M01000)
